One subsystem of AGORA2 Clostridium perfringens F262, a genome-scale metabolic model of Clostridium perfringens F262, version 2.01: 11 reactions and 10 genes.

1. adenylsuccinate lyase, EC 4.3.2.2
   N6-(1,2-Dicarboxyethyl)-AMP <-> AMP + Fumarate  (cytosol)
   Genes: (WP_003459773.1 or HA1_RS09765) or (HA1_RS09765 or WP_003459773.1)

2. adenylosuccinate lyase, EC 4.3.2.2
   (S)-2-[5-Amino-1-(5-phospho-D-ribosyl)imidazole-4-carboxamido]succinate <-> 5-Amino-1-(5-Phospho-D-ribosyl)imidazole-4-carboxamide + Fumarate  (cytosol)
   Genes: (WP_003459773.1 or HA1_RS09765) or (HA1_RS09765 or WP_003459773.1)

3. Phosphoribosylaminoimidazolecarboxamide Formyltransferase, EC 2.1.2.3
   10-Formyltetrahydrofolate + 5-Amino-1-(5-Phospho-D-ribosyl)imidazole-4-carboxamide <-> 5-Formamido-1-(5-phospho-D-ribosyl)imidazole-4-carboxamide + 5,6,7,8-Tetrahydrofolate  (cytosol)
   Genes: 883064.3.686_12.peg

4. IMP Cyclohydrolase, EC 2.1.2.3, 3.5.4.10
   H2O + IMP <-> 5-Formamido-1-(5-phospho-D-ribosyl)imidazole-4-carboxamide  (cytosol)
   Genes: 883064.3.686_12.peg

5. Glutamine Phosphoribosyldiphosphate Amidotransferase, EC 2.4.2.14
   L-glutamine + H2O + 5-Phospho-alpha-D-ribose 1-diphosphate -> L-glutamate + Diphosphate + 5-Phospho-beta-D-ribosylamine  (cytosol)
   Genes: 883064.3.683.peg

6. phosphoribosylglycinamide synthetase, EC 6.3.4.13
   ATP + Glycine + 5-Phospho-beta-D-ribosylamine -> ADP + N1-(5-Phospho-D-ribosyl)glycinamide + H+ + phosphate  (cytosol)
   Genes: 883064.3.687.peg

7. phosphoribosylglycinamide formyltransferase, irreversible, EC 2.1.2.2
   10-Formyltetrahydrofolate + N1-(5-Phospho-D-ribosyl)glycinamide -> N2-Formyl-N1-(5-phospho-D-ribosyl)glycinamide + H+ + 5,6,7,8-Tetrahydrofolate  (cytosol)
   Genes: 883064.3.685_3.peg

8. Phosphoribosylformylglycinamidine Synthase, EC 6.3.5.3
   ATP + N2-Formyl-N1-(5-phospho-D-ribosyl)glycinamide + L-glutamine + H2O -> ADP + 2-(Formamido)-N1-(5-phospho-D-ribosyl)acetamidine + L-glutamate + H+ + phosphate  (cytosol)
   Genes: 883064.3.680_5_6.peg or 883064.3.680_5_6.peg

9. phosphoribosylaminoimidazole synthase, EC 6.3.3.1
   ATP + 2-(Formamido)-N1-(5-phospho-D-ribosyl)acetamidine -> ADP + 5-amino-1-(5-phospho-D-ribosyl)imidazole + 2 H+ + phosphate  (cytosol)
   Genes: 883064.3.684_8.peg

10. Phosphoribosylaminoimidazole carboxylase, EC 4.1.1.21
   5-amino-1-(5-phospho-D-ribosyl)imidazole + ATP + Bicarbonate -> 5-amino-1-(5-phospho-D-ribosyl)imidazole-4-carboxylate + ADP + H+ + phosphate  (cytosol)
   Genes: 883064.3.681_22.peg

11. phosphoribosylaminoimidazolesuccinocarboxamide synthase, EC 6.3.2.6
   5-amino-1-(5-phospho-D-ribosyl)imidazole-4-carboxylate + L-aspartate + ATP -> (S)-2-[5-Amino-1-(5-phospho-D-ribosyl)imidazole-4-carboxamido]succinate + ADP + H+ + phosphate  (cytosol)
   Genes: 883064.3.682_10.peg

Genes: WP_003459773.1, HA1_RS09765, 883064.3.686_12.peg, 883064.3.681_22.peg, 883064.3.685_3.peg, 883064.3.683.peg, 883064.3.687.peg, 883064.3.684_8.peg, 883064.3.682_10.peg, 883064.3.680_5_6.peg

Subsystem: Purine synthesis